One subsystem of iUL909 (iAMB-RWTH-Aachen/Opol-GSMM), a genome-scale metabolic model of an organism or community that the file does not name: 6 reactions and 6 genes.
The model file names no subsystems; reactions are grouped by the subsystem or pathway that their identifiers have in BiGG, VMH, KEGG or MetaCyc, so a group may be only a fragment of its pathway.

reaction | equation | compartment | EC | gene rule | PMID
Phosphatidylcholine diacylglycerol acyltransferase | 1,2-Diacylglycerol, yeast-specific + Phosphatidylcholine, yeast-specific => 1-Acyl-sn-glycerol-3-phosphocholine, yeast-specific + triglyceride, yeast-specific | cytosol | 2.3.1.158 | OGAPODRAFT_86309 | -
Alcohol dehydrogenase  glycerol  NADP | D-Glyceraldehyde + H+ + NADPH => Glycerol + NADP | cytosol | 1.1.1.307, 1.1.1.156 | OGAPODRAFT_15624 or OGAPODRAFT_81143 | -
Glycerol dehydrogenase  NADP dependent | Glycerol + NADP => Dihydroxyacetone + H+ + NADPH | cytosol | 1.1.1.156 | OGAPODRAFT_81143 | -
Dihydroxyacetone kinase | ATP + Dihydroxyacetone => ADP + Dihydroxyacetone phosphate + H+ | cytosol | 2.7.1.29 | OGAPODRAFT_100799 | -
Glycerol 3 phosphate dehydrogenase  NAD   mitochondrial | Dihydroxyacetone phosphate + H+ + NADH => Glycerol 3-phosphate + NAD+ | mitochondrion | 1.1.1.8 | OGAPODRAFT_16566 | -
Glycerol 3 phosphate dehydrogenase  FAD   mitochondrial | FAD + Glycerol 3-phosphate => Dihydroxyacetone phosphate + FADH2 | mitochondrion | 1.1.5.3 | OGAPODRAFT_16889 | -

Subsystem: Glycerolipid metabolism